Reactions with no subsystem in an organism or community that the file does not name (part 21 of 226)
Subsystem of Universal-model-MNXref-all (YunliEricHsieh/IMIC), a genome-scale metabolic model of an organism or community that the file does not name. It holds 64337 reactions.

5177. MNXR103696_c
   CO2 + peroxynitrite <-> nitrosoperoxycarbonate(1-)  (cytosol)

5178. MNXR169634_c
   nitric oxide + superoxide <-> peroxynitrite  (cytosol)

5179. MNXR171937_c
   peroxynitrite <-> nitrate  (cytosol)

5180. MNXR116087_c
   nitrite + NAD(P)+ + H2O <-> NAD(P)H + nitrate  (cytosol)

5181. MNXR116003_c
   NAD(P)+ + an L-glycol <-> NAD(P)H + a 2-hydroxycarbonyl compound  (cytosol)

5182. MNXR116019_c
   NAD(P)+ + 2 ferroleghemoglobin <-> NAD(P)H + 2 ferrileghemoglobin  (cytosol)

5183. MNXR116039_c
   maleylacetate + NAD(P)H <-> NAD(P)+ + 3-oxoadipate  (cytosol)

5184. MNXR116040_c
   NAD(P)+ + 3-oxopropanoate + H2O <-> NAD(P)H + malonate  (cytosol)

5185. MNXR116045_c
   D-mannonate + NAD(P)+ <-> NAD(P)H + D-mannuronate  (cytosol)

5186. MNXR116050_c
   NAD(P)+ + methanol + H2O <-> NAD(P)H + O2 + methane  (cytosol)

5187. MNXR116063_c
   NAD(P)+ + morphine <-> NAD(P)H + morphinone  (cytosol)

5188. MNXR116093_c
   NAD(P)+ + an electron-transfer quinol <-> NAD(P)H + an electron-transfer quinone  (cytosol)

5189. MNXR116171_c
   L-proline + NAD(P)+ <-> NAD(P)H + 1-pyrroline-2-carboxylate  (cytosol)

5190. MNXR116172_c
   (S)-1-pyrroline-5-carboxylate + NAD(P)H <-> L-proline + NAD(P)+  (cytosol)

5191. MNXR110502_c
   L-proline + Peptidyl-carrier protein + ATP <-> diphosphate + AMP + L-Prolyl-[pcp]  (cytosol)

5192. MNXR110503_c
   2 Reduced electron-transferring flavoprotein + Pyrrole-2-carbonyl-[pcp] <-> 2 Electron-transferring flavoprotein + L-Prolyl-[pcp]  (cytosol)

5193. MNXR107072_c
   Reduced electron-transferring flavoprotein + methylamine + formaldehyde <-> Electron-transferring flavoprotein + dimethylamine + H2O  (cytosol)

5194. MNXR107539_c
   (2E)-butenoyl-CoA + CO2 + Reduced electron-transferring flavoprotein <-> glutaryl-CoA + Electron-transferring flavoprotein  (cytosol)

5195. MNXR107586_c
   glutaryl-CoA + Enzyme N6-(dihydrolipoyl)lysine <-> CoA + [Dihydrolipoyllysine-residue succinyltransferase] S-glutaryldihydrolipoyllysine  (cytosol)

5196. MNXR107241_c
   CO2 + [Dihydrolipoyllysine-residue succinyltransferase] S-glutaryldihydrolipoyllysine <-> 2-oxoadipate + Enzyme N6-(lipoyl)lysine  (cytosol)

5197. MNXR102234_c
   2 H(+) + CO2 + 2-oxoadipate <-> 2-oxaloglutaric acid  (cytosol)

5198. MNXR107238_c
   H(+) + NADH + 2-oxoadipate <-> 2-hydroxyadipate + NAD(+)  (cytosol)

5199. MNXR103056_c
   NADH + (Z)-3-aminoperacrylic acid <-> (Z)-3-aminoacrylate + NAD(+) + H2O  (cytosol)

5200. MNXR113373_c
   (Z)-3-aminoacrylate <-> (Z)-3-aminoperacrylic acid  (cytosol)

5201. MNXR146719_c
   H(+) + (Z)-3-aminoperacrylic acid + carbamate <-> (Z)-3-ureidoacrylate peracid + H2O  (cytosol)

5202. MNXR150702_c
   CO2 + (Z)-3-aminoperacrylic acid + NH4(+) <-> H(+) + (Z)-3-ureidoacrylate peracid + H2O  (cytosol)

5203. MNXR192276_c
   FMN + (Z)-3-ureidoacrylate peracid <-> 2 H(+) + FMNH2 + uracil + O2  (cytosol)

5204. MNXR117879_c
   H(+) + FMN + 5-oxo-1,2-campholide + H2O <-> FMNH2 + O2 + (1S,4S)-bornane-2,5-dione  (cytosol)

5205. MNXR117920_c
   FMN + 2-endo-hydroxy-1,8-cineole + H2O <-> 2 H(+) + FMNH2 + 1,8-cineole + O2  (cytosol)

5206. MNXR118338_c
   FMN + a 7-hydroxy-long-chain acyl-[acp] + H2O <-> FMNH2 + a long-chain fatty acyl-[acyl-carrier protein] + O2  (cytosol)

5207. MNXR118339_c
   FMN + a 7,8-dihydroxy-long-chain acyl-[acp] + H2O <-> FMNH2 + a 7-hydroxy-long-chain acyl-[acp] + O2  (cytosol)

5208. MNXR118340_c
   FMN + O-(S-7-oxoheptanoylpantetheine-4'-phosphoryl)serine residue + H2O <-> FMNH2 + pimeloyl-pantetheine-4-phosphorylserine residue  (cytosol)

5209. MNXR118462_c
   FMN + O-(S-7-oxoheptanoylpantetheine-4'-phosphoryl)serine residue + an n-alkanal + 2 H2O <-> FMNH2 + a 7,8-dihydroxy-long-chain acyl-[acp] + O2  (cytosol)

5210. MNXR118864_c
   H(+) + FMN + methanesulfonate + H2O <-> FMNH2 + methanesulfinate + O2  (cytosol)

5211. MNXR119296_c
   2 H(+) + FMN + 3-(N-morpholino)propanal + sulfite + H2O <-> FMNH2 + 3-(N-morpholino)propanesulfonate + O2  (cytosol)

5212. MNXR120846_c
   FMN + a long-chain fatty alcohol + H2O <-> FMNH2 + tridecyl group + O2  (cytosol)

5213. MNXR121419_c
   H(+) + FMN + mederrhodin A + H2O <-> FMNH2 + Medermycin + O2  (cytosol)

5214. MNXR129688_c
   FMN + (S)-dihydroorotate <-> 2 H(+) + FMNH2 + orotate  (cytosol)

5215. MNXR129857_c
   FMN + succinate <-> 2 H(+) + FMNH2 + fumarate  (cytosol)

5216. MNXR131497_c
   Unknown + 2 FMNH2 + 2 NADP(+) <-> 2 FMN + Cibacron Marine + 2 NADPH  (cytosol)

5217. MNXR132801_c
   (R)-3-(indol-3-yl)lactate + FMN <-> 2 H(+) + FMNH2 + indole-3-pyruvate  (cytosol)

5218. MNXR132802_c
   FMN + indole-3-glycolate <-> 2 H(+) + FMNH2 + 2-(indol-3-yl)-2-oxoacetate  (cytosol)

5219. MNXR132803_c
   FMN + H2O2 <-> 2 H(+) + FMNH2 + O2  (cytosol)

5220. MNXR132819_c
   FMN + NOA 459119 <-> FMNH2 + 4-Chloro-2-Oxobenzeneacetic acid  (cytosol)

5221. MNXR132820_c
   FMN + 2-hydroxypentanoate <-> 2 H(+) + FMNH2 + 2-oxopentanoate  (cytosol)

5222. MNXR132821_c
   FMN + 2-hydroxyoctanoic acid <-> 2 H(+) + FMNH2 + 2-oxooctanoic acid  (cytosol)

5223. MNXR132822_c
   FMN + 2-hydroxy-4-methylvaleric acid <-> 3 H(+) + FMNH2 + 4-methyl-2-oxopentanoate  (cytosol)

5224. MNXR132823_c
   FMN + 2-hydroxyhexanoic acid <-> 3 H(+) + FMNH2 + 2-oxohexanoate  (cytosol)

5225. MNXR132825_c
   FMN + 2-hydroxy-3-butynoate <-> FMNH2 + 2-Oxo-3-butynoate  (cytosol)

5226. MNXR134525_c
   FMN + 2 cob(II)yrinate a,c diamide <-> FMNH2 + 2 cob(I)yrinate a,c diamide  (cytosol)

5227. MNXR134697_c
   H(+) + FMN + (S)-4-hydroxymandelate <-> FMNH2 + 4-hydroxyphenylglyoxylate  (cytosol)

5228. MNXR135240_c
   FMN + hn + Carboxylic acid + H2O <-> FMNH2 + an aldehyde + O2  (cytosol)

5229. MNXR135814_c
   FMN + 2 Fe(2+) + 2 enterobactin <-> 7 H(+) + FMNH2 + 2 Fe(III)-enterobactin  (cytosol)

5230. MNXR136162_c
   2 H(+) + FMN + sulfite + hexanal + H2O <-> FMNH2 + 1-hexanesulfonate + O2  (cytosol)

5231. MNXR136539_c
   FMN + sulfite + H2O <-> FMNH2 + O2 + sulfonate  (cytosol)

5232. MNXR136827_c
   2 H(+) + FMN + octanoate + H2O <-> FMNH2 + octanal + O2  (cytosol)

5233. MNXR143105_c
   FMN + 2 Ferrioxamine-B + 2 Fe(2+) <-> FMNH2 + 2 Ferrioxamine-B-fe  (cytosol)

5234. MNXR144002_c
   FMN + Dihydrokalafungin dihydroquinone form + H2O <-> FMNH2 + 5-deoxy-dihydrokalafungin + O2  (cytosol)

5235. MNXR144434_c
   FMN + (R)-3-phenyllactate <-> 2 H(+) + FMNH2 + 3-phenylpyruvate  (cytosol)

5236. MNXR144435_c
   (2S)-hydroxybutanoate + FMN <-> 2 H(+) + FMNH2 + 2-oxobutanoate  (cytosol)

5237. MNXR148553_c
   2 H(+) + (1R,4R)-bornane-2,5-dione + FMNH2 + O2 <-> FMN + 5-oxo-1,2-campholide + H2O  (cytosol)

5238. MNXR150028_c
   FMN + mandelate <-> 2 H(+) + FMNH2 + phenylglyoxylate  (cytosol)

5239. MNXR148554_c
   (1R,4R)-bornane-2,5-dione + FMNH2 + O2 <-> H(+) + FMN + 5-oxo-1,2-campholide + H2O  (cytosol)

5240. MNXR149810_c
   FMN + an aldehyde + sulfite + H2O <-> FMNH2 + Alkanesulfonate + O2  (cytosol)

5241. MNXR150699_c
   NADH + FMNH2 + thymine + O2 <-> H(+) + FMN + (Z)-2-methylureidoacrylate + NAD(+) + H2O  (cytosol)

5242. MNXR152156_c
   FMN + 2 Fe(2+) + 2 Ferroxamine minus Fe(3) <-> FMNH2 + 2 ferroxamine  (cytosol)

5243. MNXR150758_c
   2 FMN + an n-alkanal + pimeloyl-pantetheine-4-phosphorylserine residue + 3 H2O <-> 2 FMNH2 + a long-chain fatty acyl-[acyl-carrier protein] + 3 O2  (cytosol)

5244. MNXR152155_c
   FMN + 2 Fe(2+) + 2 Ferroxamine minus Fe(3) <-> FMNH2 + 2 Ferroxamine  (cytosol)

5245. MNXR153013_c
   2 Aerobactin + FMNH2 <-> 2 aerobactin + FMN + 2 Fe(2+)  (cytosol)

5246. MNXR153011_c
   2 Aerobactin + FADH2 <-> 2 aerobactin + FAD + 2 Fe(2+)  (cytosol)

5247. MNXR153012_c
   2 aerobactin + FAD + 2 Fe(2+) <-> 2 Aerobactin + FADH2  (cytosol)

5248. MNXR134434_c
   Aerobactin + 4 ADP <-> citrate + 2 N(6)-acetyl-N(6)-hydroxy-L-lysine + 4 ATP + 2 H2O  (cytosol)

5249. MNXR113466_c
   citrate + N(6)-acetyl-N(6)-hydroxy-L-lysine + ATP <-> H(+) + diphosphate + N(2)-citryl-N(6)-acetyl-N(6)-hydroxy-L-lysine + AMP  (cytosol)

5250. MNXR176579_c
   citrate + N(6)-acetyl-N(6)-hydroxy-L-lysine + 2 ATP + H2O <-> 2 H(+) + 2 ADP + N(2)-citryl-N(6)-acetyl-N(6)-hydroxy-L-lysine + 2 phosphate  (cytosol)

5251. MNXR176580_c
   Aerobactin + 2 ADP + 2 phosphate <-> N(6)-acetyl-N(6)-hydroxy-L-lysine + 2 ATP + N(2)-citryl-N(6)-acetyl-N(6)-hydroxy-L-lysine + H2O  (cytosol)

5252. MNXR107997_c
   acetyl-CoA + N(6)-hydroxy-L-lysine <-> N(6)-acetyl-N(6)-hydroxy-L-lysine + CoA  (cytosol)

5253. MNXR189233_c
   H(+) + diphosphate + aerobactin + AMP <-> N(6)-acetyl-N(6)-hydroxy-L-lysine + ATP + N(2)-citryl-N(6)-acetyl-N(6)-hydroxy-L-lysine  (cytosol)

5254. MNXR189234_c
   diphosphate + Aerobactin + AMP <-> N(6)-acetyl-N(6)-hydroxy-L-lysine + ATP + N(2)-citryl-N(6)-acetyl-N(6)-hydroxy-L-lysine  (cytosol)

5255. MNXR189358_c
   4 H(+) + aerobactin + 4 ADP + 4 phosphate <-> citrate + 2 N(6)-acetyl-N(6)-hydroxy-L-lysine + 4 ATP + 2 H2O  (cytosol)

5256. MNXR113997_c
   citrate + ATP + L-glutamate <-> H(+) + ADP + beta-citrylglutamate + phosphate  (cytosol)

5257. MNXR165040_c
   citrate + L-glutamate <-> beta-citrylglutamate + H2O  (cytosol)

5258. MNXR115782_c
   citrate + S-acetyl-O-[2'-(5-phosphoribosyl)-3'-dephospho-CoA]-L-serine(3-) residue <-> a citryl-holo [citrate lyase acyl-carrier protein] + acetate  (cytosol)

5259. MNXR115781_c
   a citryl-holo [citrate lyase acyl-carrier protein] <-> oxaloacetate + S-acetyl-O-[2'-(5-phosphoribosyl)-3'-dephospho-CoA]-L-serine(3-) residue  (cytosol)

5260. MNXR106484_c
   (3R)-3-hydroxy-L-aspartate <-> oxaloacetate + NH4(+)  (cytosol)

5261. MNXR106485_c
   2-oxosuccinamate + H2O <-> oxaloacetate + NH4(+)  (cytosol)

5262. MNXR106486_c
   (2S)-2-hydroxy-4-oxobutane-1,2,4-tricarboxylate <-> pyruvate + oxaloacetate  (cytosol)

5263. MNXR106473_c
   H(+) + pyruvate + acetate <-> acetylpyruvate + H2O  (cytosol)

5264. MNXR116213_c
   H(+) + acetate + acetylpyruvate <-> 2,4,6-trioxoheptanoate + H2O  (cytosol)

5265. MNXR116212_c
   H(+) + 2,4,6-trioxoheptanoate <-> 2,3,5-trihydroxytoluene + O2  (cytosol)

5266. MNXR107759_c
   H(+) + NADH + orcinol + O2 <-> 2,3,5-trihydroxytoluene + NAD(+) + H2O  (cytosol)

5267. MNXR103333_c
   H(+) + NADH + p-toluate + O2 <-> (1R,6S)-1,6-dihydroxy-4-methylcyclohexa-2,4-diene-1-carboxylate + NAD(+)  (cytosol)

5268. MNXR109460_c
   H(+) + p-toluate + O2 + NADPH <-> (1R,6S)-1,6-dihydroxy-4-methylcyclohexa-2,4-diene-1-carboxylate + NADP(+)  (cytosol)

5269. MNXR109461_c
   CO2 + NADPH + 4-methylcatechol <-> (1R,6S)-1,6-dihydroxy-4-methylcyclohexa-2,4-diene-1-carboxylate + NADP(+)  (cytosol)

5270. MNXR97355_c
   NADH + CO2 + 4-methylcatechol <-> (1R,6S)-1,6-dihydroxy-4-methylcyclohexa-2,4-diene-1-carboxylate + NAD(+)  (cytosol)

5271. MNXR103375_c
   2 H(+) + NADH + perillate <-> (4S)-perillyl aldehyde + NAD(+) + H2O  (cytosol)

5272. MNXR148468_c
   H(+) + NADH + (4S)-perillyl aldehyde <-> (4S)-perillyl alcohol + NAD(+)  (cytosol)

5273. MNXR145863_c
   [Reduced NADPH---hemoprotein reductase] + O2 + (4S)-limonene <-> [Oxidized NADPH---hemoprotein reductase] + (4S)-perillyl alcohol + H2O  (cytosol)

5274. MNXR111018_c
   Glyceollin + [Oxidized NADPH---hemoprotein reductase] + 2 H2O <-> (6aS,11aS)-4-dimethylallyl-3,6a,9-trihydroxypterocarpan + [Reduced NADPH---hemoprotein reductase] + O2  (cytosol)

5275. MNXR149789_c
   (6aS,11aS)-4-dimethylallyl-3,6a,9-trihydroxypterocarpan + [Reduced NADPH---hemoprotein reductase] + O2 <-> [Oxidized NADPH---hemoprotein reductase] + glyceollin I + 2 H2O  (cytosol)

5276. MNXR111031_c
   (25R)-cholest-5-ene-3beta,26-diol + [Reduced NADPH---hemoprotein reductase] + O2 <-> (25R)-cholest-5-en-3beta,7alpha,26-triol + [Oxidized NADPH---hemoprotein reductase] + H2O  (cytosol)

5277. MNXR103705_c
   2 H(+) + (25R)-cholest-5-en-3beta,7alpha,26-triol + 2 O2 + 2 NADPH <-> 2 NADP(+) + 3beta,7alpha-Dihydroxy-5-cholestenoate + 3 H2O  (cytosol)

5278. MNXR103662_c
   2 H(+) + 2 O2 + 2 NADPH + 13-hydroxy-alpha-tocopherol <-> 13'-carboxy-alpha-tocopherol + 2 NADP(+) + 3 H2O  (cytosol)

5279. MNXR103666_c
   2 H(+) + 13'-hydroxy-gama-tocopherol + 2 O2 + 2 NADPH <-> 13'-Carboxy-gamma-tocopherol + 2 NADP(+) + 3 H2O  (cytosol)

5280. MNXR103683_c
   H(+) + diazepam + O2 + NADPH <-> NADP(+) + nordazepam + formaldehyde + H2O  (cytosol)

5281. MNXR103690_c
   H(+) + NADP(+) + 2 Noradrenochrome o-semiquinone <-> 2 Noradrenochrome + NADPH  (cytosol)

5282. MNXR104047_c
   (R)-noradrenaline <-> Noradrenochrome  (cytosol)

5283. MNXR103695_c
   H(+) + 5,6-dihydroxyindole + NADPH <-> NADP(+) + leukoaminochrome  (cytosol)

5284. MNXR103704_c
   2 H(+) + (25R)-3alpha,7alpha,12alpha-trihydroxy-5beta-cholestan-26-oate + NADPH <-> NADP(+) + 3alpha,7alpha,12alpha-trihydroxy-5beta-cholestan-27-al + H2O  (cytosol)

5285. MNXR103706_c
   Cholestane-3,7,12,24,25-pentol + NADP(+) <-> H(+) + 3alpha,7alpha,12alpha,25-tetrahydroxy-5beta-cholestane-24-one + NADPH  (cytosol)

5286. MNXR103708_c
   H(+) + O2 + NADPH + lithocholate <-> NADP(+) + deoxycholate + H2O  (cytosol)

5287. MNXR103763_c
   H(+) + O2 + (1S)-1,25-dihydroxy-24-oxocalciol + NADPH <-> NADP(+) + (1S)-1,23,25-trihydroxy-24-oxocalciol + H2O  (cytosol)

5288. MNXR103769_c
   H(+) + 20-dihydroxyleukotriene B4 + O2 + NADPH <-> NADP(+) + 20-trihydroxy-leukotriene-B4 + H2O  (cytosol)

5289. MNXR103772_c
   H(+) + 12-oxo-leukotriene B4 + O2 + NADPH <-> NADP(+) + 12-oxo-20-hydroxy-leukotriene B4 + H2O  (cytosol)

5290. MNXR103773_c
   2 H(+) + 12-oxo-20-hydroxy-leukotriene B4 + O2 + NADPH <-> 12-oxo-20-dihydroxy-leukotriene B4 + NADP(+) + H2O  (cytosol)

5291. MNXR103774_c
   H(+) + 12-oxo-20-dihydroxy-leukotriene B4 + O2 + NADPH <-> 12-Oxo-20-trihydroxy-leukotriene B4 + NADP(+) + H2O  (cytosol)

5292. MNXR103776_c
   12-Oxo-20-carboxy-leukotriene B4 + H2O <-> 12-Oxo-20-trihydroxy-leukotriene B4  (cytosol)

5293. MNXR103781_c
   5(S),6(S)-epoxy-15(S)-hydroxy-7E,9E,11Z,13E-eicosatetraenoic acid anion + NADP(+) + H2O <-> H(+) + O2 + leukotriene A4 + NADPH  (cytosol)

5294. MNXR101246_c
   leukotriene B4 <-> leukotriene A4 + H2O  (cytosol)

5295. MNXR132549_c
   5S,6S-Dihydroxy-7,9-trans-11,14-cis-eicosatetraenoic acid <-> leukotriene A4 + H2O  (cytosol)

5296. MNXR147990_c
   (5S)-hydroperoxy-(6E,8Z,11Z,14Z)-eicosatetraenoate <-> leukotriene A4 + H2O  (cytosol)

5297. MNXR150312_c
   (5Z,8Z,11Z,14Z)-eicosatetraenoate + O2 <-> leukotriene A4 + H2O  (cytosol)

5298. MNXR169243_c
   2 lipoxin A4 <-> O2 + 2 leukotriene A4 + 2 H2O  (cytosol)

5299. MNXR169244_c
   2 lipoxin B4 <-> O2 + 2 leukotriene A4 + 2 H2O  (cytosol)

5300. MNXR172932_c
   Lipoxin <-> O2 + 2 leukotriene A4 + 2 H2O  (cytosol)

5301. MNXR103789_c
   (8Z,11Z,14Z)-eicosatrienoyl-CoA + NADP(+) <-> H(+) + (2E,8Z,11Z,14Z)-eicosatetraenoyl-CoA + NADPH  (cytosol)

5302. MNXR117827_c
   (2E,8Z,11Z,14Z)-eicosatetraenoyl-CoA + H2O <-> (3R)-hydroxy-(8Z,11Z,14Z)-eicosatrienoyl-CoA  (cytosol)

5303. MNXR117826_c
   NAD(P)+ + (3R)-hydroxy-(8Z,11Z,14Z)-eicosatrienoyl-CoA <-> NAD(P)H + (8Z,11Z,14Z)-3-oxoeicosatrienoyl-CoA  (cytosol)

5304. MNXR116187_c
   N-carbamoyl-2-oxoglycine + NAD(P)H <-> NAD(P)+ + (S)-ureidoglycolate  (cytosol)

5305. MNXR116191_c
   nitrite + NAD(P)+ + 1,3-dinitroglycerol <-> nitroglycerin + NAD(P)H  (cytosol)

5306. MNXR116193_c
   nitrite + NAD(P)+ + 1,2-dinitroglycerol <-> nitroglycerin + NAD(P)H  (cytosol)

5307. MNXR133218_c
   nitroglycerin + NADPH <-> Reduced nitroglycerin + NADP(+)  (cytosol)

5308. MNXR103790_c
   (8Z,11Z,14Z,17Z)-eicosatetraenoyl-CoA + NADP(+) <-> H(+) + Eicosa-2E,8Z,11Z,14Z,17Z-pentaenoyl-CoA + NADPH  (cytosol)

5309. MNXR103795_c
   Eicosa-2E,8Z,11Z,14Z,17Z-pentaenoyl-CoA + H2O <-> 3(S)-hydroxy-all-cis-8,11,14,17-eicosatetraenoyl-CoA  (cytosol)

5310. MNXR103794_c
   H(+) + 3-keto-eicosa-8,11,14,17-all-cis-tetraenoyl-CoA + NADPH <-> NADP(+) + 3(S)-hydroxy-all-cis-8,11,14,17-eicosatetraenoyl-CoA  (cytosol)

5311. MNXR103796_c
   (7Z,10Z,13Z,16Z,19Z)-docosapentaenoyl-CoA + NADP(+) <-> H(+) + 2-trans-7,10,13,16,19-all-cis-docosahexaenoyl-CoA + NADPH  (cytosol)

5312. MNXR103799_c
   2-trans-7,10,13,16,19-all-cis-docosahexaenoyl-CoA + H2O <-> 3(S)-hydroxy-docosa-7,10,13,16,19-all-cis-pentaenoyl-CoA  (cytosol)

5313. MNXR103798_c
   H(+) + 3-oxo-docosa-7,10,13,16,19-all-cis-pentaenoyl-CoA + NADPH <-> NADP(+) + 3(S)-hydroxy-docosa-7,10,13,16,19-all-cis-pentaenoyl-CoA  (cytosol)

5314. MNXR103800_c
   H(+) + 2-trans-9,12,15,18,21-all-cis-tetracosahexaenoyl-CoA + NADPH <-> NADP(+) + Tetracosa-9,12,15,18,21-all-cis-pentaenoyl-CoA  (cytosol)

5315. MNXR103802_c
   H(+) + 3-oxo-all-cis-6,9,12,15,18-tetracosapentaenoyl-CoA + NADPH <-> 3(S)-hydroxy-tetracosa-9,12,15,18,21-all-cis-pentaenoyl-CoA + NADP(+)  (cytosol)

5316. MNXR103803_c
   2-trans-9,12,15,18,21-all-cis-tetracosahexaenoyl-CoA + H2O <-> 3(S)-hydroxy-tetracosa-9,12,15,18,21-all-cis-pentaenoyl-CoA  (cytosol)

5317. MNXR103804_c
   H(+) + 4,4-dimethyl-8,14-cholestadien-3beta-ol + NADPH <-> NADP(+) + 4,4-dimethyl-5alpha-cholest-8-en-3beta-ol  (cytosol)

5318. MNXR111125_c
   H(+) + 4,4-dimethyl-5alpha-cholesta-8,24-dien-3beta-ol + NADPH <-> NADP(+) + 4,4-dimethyl-5alpha-cholest-8-en-3beta-ol  (cytosol)

5319. MNXR118262_c
   4,4-dimethyl-5alpha-cholest-8-en-3beta-ol + 6 a reduced b-type cytochrome + 3 O2 <-> 4alpha-carboxy-4beta-methyl-5alpha-cholest-8-en-3beta-ol + 6 an oxidized b-type cytochrome + 4 H2O  (cytosol)

5320. MNXR123690_c
   4alpha-carboxy-4beta-methyl-5alpha-cholest-8-en-3beta-ol + 2 an oxidized b-type cytochrome + H2O <-> 4alpha-hydroxyformyl-4beta-methyl-5alpha-cholest-8-en-3beta-ol + 2 a reduced b-type cytochrome + O2  (cytosol)

5321. MNXR123680_c
   4alpha-hydroxyformyl-4beta-methyl-5alpha-cholest-8-en-3beta-ol + 2 an oxidized b-type cytochrome + 2 H2O <-> 4alpha-hydroxymethyl-4beta-methyl-5alpha-cholest-8-en-3beta-ol + 2 a reduced b-type cytochrome + O2  (cytosol)

5322. MNXR123679_c
   4,4-dimethyl-5alpha-cholest-8-en-3beta-ol + 2 a reduced b-type cytochrome + O2 <-> 4alpha-hydroxymethyl-4beta-methyl-5alpha-cholest-8-en-3beta-ol + 2 an oxidized b-type cytochrome + H2O  (cytosol)

5323. MNXR168945_c
   2 [Fe(II)-cytochrome b5] + 4,4-dimethyl-5alpha-cholest-8-en-3beta-ol + O2 <-> 2 [Fe(III)-cytochrome b5] + 4alpha-hydroxymethyl-4beta-methyl-5alpha-cholest-8-en-3beta-ol + H2O  (cytosol)

5324. MNXR165780_c
   2 [Fe(II)-cytochrome b5] + CMP-N-acetyl-beta-neuraminate + O2 <-> 2 [Fe(III)-cytochrome b5] + CMP-N-glycoloyl-beta-neuraminate + H2O  (cytosol)

5325. MNXR165960_c
   [Fe(II)-cytochrome b5] + monodehydro-L-ascorbate radical <-> [Fe(III)-cytochrome b5] + L-ascorbate  (cytosol)

5326. MNXR166041_c
   2 [Fe(II)-cytochrome b5] + octadecanoyl-CoA + O2 <-> 2 [Fe(III)-cytochrome b5] + (9Z)-octadecenoyl-CoA + 2 H2O  (cytosol)

5327. MNXR166246_c
   2 [Fe(II)-cytochrome b5] + 1-(1,2-saturated alkyl)-2-acyl-sn-glycero-3-phosphoethanolamine + O2 <-> 2 [Fe(III)-cytochrome b5] + 1-O-(1Z-alkenyl)-2-acyl-sn-glycero-3-phosphoethanolamine + 2 H2O  (cytosol)

5328. MNXR166431_c
   2 [Fe(II)-cytochrome b5] + an 11,12-saturated fatty acyl-CoA + O2 <-> 2 [Fe(III)-cytochrome b5] + an (11Z)-Delta(11)-fatty acyl-CoA + 2 H2O  (cytosol)

5329. MNXR166432_c
   2 [Fe(II)-cytochrome b5] + (9Z)-octadecenoyl-CoA + O2 <-> 2 [Fe(III)-cytochrome b5] + (9Z,12Z)-octadecadienoyl-CoA + 2 H2O  (cytosol)

5330. MNXR166882_c
   2 [Fe(II)-cytochrome b5] + sphinganine + O2 <-> 2 [Fe(III)-cytochrome b5] + (4R)-hydroxysphinganine + H2O  (cytosol)

5331. MNXR166895_c
   2 [Fe(II)-cytochrome b5] + N-hexacosanoylsphinganine + O2 <-> 2 [Fe(III)-cytochrome b5] + N-hexacosanoyl-(4R)-hydroxysphinganine + H2O  (cytosol)

5332. MNXR166901_c
   2 [Fe(II)-cytochrome b5] + N-hexacosanoyl-(4R)-hydroxysphinganine + O2 <-> 2 [Fe(III)-cytochrome b5] + N-(2-hydroxyhexacosanyl)-(4R)-hydroxysphinganine + H2O  (cytosol)

5333. MNXR166902_c
   2 [Fe(II)-cytochrome b5] + N-(2-hydroxyhexacosanyl)-(4R)-hydroxysphinganine + O2 <-> 2 [Fe(III)-cytochrome b5] + an N-(2,3-dihydroxyhexacosanoyl)-(4R)-hydroxysphinganine + H2O  (cytosol)

5334. MNXR166904_c
   2 [Fe(II)-cytochrome b5] + N-tetracosanoylsphinganine + O2 <-> 2 [Fe(III)-cytochrome b5] + N-tetracosanoyl-(4R)-hydroxysphinganine + H2O  (cytosol)

5335. MNXR166906_c
   2 [Fe(II)-cytochrome b5] + C20 sphinganine + O2 <-> 2 [Fe(III)-cytochrome b5] + (4R)-hydroxyeicosasphinganine + H2O  (cytosol)

5336. MNXR167217_c
   2 [Fe(II)-cytochrome b5] + (5Z,8Z,11Z,14Z)-eicosatetraenoyl-CoA + O2 <-> 2 [Fe(III)-cytochrome b5] + (5Z,8Z,11Z,14Z,17Z)-eicosapentaenoyl-CoA + 2 H2O  (cytosol)

5337. MNXR167221_c
   2 [Fe(II)-cytochrome b5] + (8Z,11Z,14Z)-eicosatrienoyl-CoA + O2 <-> 2 [Fe(III)-cytochrome b5] + (8Z,11Z,14Z,17Z)-eicosatetraenoyl-CoA + 2 H2O  (cytosol)

5338. MNXR167233_c
   2 [Fe(II)-cytochrome b5] + hexadecanoyl-CoA + O2 <-> 2 [Fe(III)-cytochrome b5] + (9Z)-hexadecenoyl-CoA + 2 H2O  (cytosol)

5339. MNXR167234_c
   2 [Fe(II)-cytochrome b5] + (11E)-octadecenoyl-CoA + O2 <-> 2 [Fe(III)-cytochrome b5] + (9Z,11E)-octadecadienoyl-CoA + 2 H2O  (cytosol)

5340. MNXR167235_c
   2 [Fe(II)-cytochrome b5] + tetradecanoyl-CoA + O2 <-> 2 [Fe(III)-cytochrome b5] + (9Z)-tetradecenoyl-CoA + 2 H2O  (cytosol)

5341. MNXR167238_c
   2 [Fe(II)-cytochrome b5] + heptadecanoyl-CoA + O2 <-> 2 [Fe(III)-cytochrome b5] + (9Z)-heptadecenoyl-CoA + 2 H2O  (cytosol)

5342. MNXR167239_c
   2 [Fe(II)-cytochrome b5] + pentadecanoyl-CoA + O2 <-> 2 [Fe(III)-cytochrome b5] + (9Z)-pentadecenoyl-CoA + 2 H2O  (cytosol)

5343. MNXR167246_c
   2 [Fe(II)-cytochrome b5] + (9Z,12Z,15Z,18Z,21Z)-tetracosapentaenoyl-CoA + O2 <-> 2 [Fe(III)-cytochrome b5] + (6Z,9Z,12Z,15Z,18Z,21Z)-tetracosahexaenoyl-CoA + 2 H2O  (cytosol)

5344. MNXR167252_c
   2 [Fe(II)-cytochrome b5] + hexadecanoyl-CoA + O2 <-> 2 [Fe(III)-cytochrome b5] + (6Z)-hexadecenoyl-CoA + 2 H2O  (cytosol)

5345. MNXR167399_c
   2 [Fe(II)-cytochrome b5] + (9Z,12Z,15Z)-octadecatrienoyl-containing glycerolipid + O2 <-> 2 [Fe(III)-cytochrome b5] + a (5Z,9Z,12Z,15Z)-octadecatetraenoyl-containing glycerolipid + 2 H2O  (cytosol)

5346. MNXR167401_c
   2 [Fe(II)-cytochrome b5] + a (9Z)-octadecenoyl-containing glycerolipid + O2 <-> 2 [Fe(III)-cytochrome b5] + a (9Z,12E)-octadecadienoyl-containing glycerolipid + 2 H2O  (cytosol)

5347. MNXR167485_c
   2 [Fe(II)-cytochrome b5] + tetracosanoate + O2 <-> 2 [Fe(III)-cytochrome b5] + (R)-2-hydroxytetracosanoate + H2O  (cytosol)

5348. MNXR167542_c
   2 [Fe(II)-cytochrome b5] + a 1,2-saturated fatty acid + O2 <-> 2 [Fe(III)-cytochrome b5] + a (2R)-2-hydroxycarboxylate + H2O  (cytosol)

5349. MNXR167654_c
   2 [Fe(II)-cytochrome b5] + O2 + (11Z,14Z)-eicosadienoyl-CoA <-> 2 [Fe(III)-cytochrome b5] + (8Z,11Z,14Z)-eicosatrienoyl-CoA + 2 H2O  (cytosol)

5350. MNXR167655_c
   2 [Fe(II)-cytochrome b5] + (11Z,14Z,17Z)-eicosatrienoyl-CoA + O2 <-> 2 [Fe(III)-cytochrome b5] + (8Z,11Z,14Z,17Z)-eicosatetraenoyl-CoA + 2 H2O  (cytosol)

5351. MNXR167711_c
   2 [Fe(II)-cytochrome b5] + octadecanoate + O2 <-> 2 [Fe(III)-cytochrome b5] + 2-hydroxyoctadecanoate + H2O  (cytosol)

5352. MNXR167712_c
   2 [Fe(II)-cytochrome b5] + docosanoate + O2 <-> 2 [Fe(III)-cytochrome b5] + 2-hydroxydocosanoate + H2O  (cytosol)

5353. MNXR167713_c
   2 [Fe(II)-cytochrome b5] + eicosanoate + O2 <-> 2 [Fe(III)-cytochrome b5] + 2-hydroxyeicosanoate + H2O  (cytosol)

5354. MNXR167714_c
   2 [Fe(II)-cytochrome b5] + tetracosanoate + O2 <-> 2 [Fe(III)-cytochrome b5] + 2-hydroxytetracosanoate + H2O  (cytosol)

5355. MNXR167740_c
   2 [Fe(II)-cytochrome b5] + a 1,2-saturated fatty acid + O2 <-> 2 [Fe(III)-cytochrome b5] + a 2-hydroxy fatty acid + H2O  (cytosol)

5356. MNXR167808_c
   2 [Fe(II)-cytochrome b5] + (7Z,10Z,13Z,16Z)-docosatetraenoyl-CoA + O2 <-> 2 [Fe(III)-cytochrome b5] + (7Z,10Z,13Z,16Z,19Z)-docosapentaenoyl-CoA + 2 H2O  (cytosol)

5357. MNXR168127_c
   2 [Fe(II)-cytochrome b5] + (9Z)-tetradecenoyl-CoA + O2 <-> 2 [Fe(III)-cytochrome b5] + (9Z,12Z)-tetradecadienoyl-CoA + 2 H2O  (cytosol)

5358. MNXR168128_c
   2 [Fe(II)-cytochrome b5] + (6Z,9Z,12Z)-octadecatrienoyl-CoA + O2 <-> 2 [Fe(III)-cytochrome b5] + (6Z,9Z,12Z,15Z)-octadecatetraenoyl-CoA + 2 H2O  (cytosol)

5359. MNXR168130_c
   2 [Fe(II)-cytochrome b5] + (9Z)-pentadecenoyl-CoA + O2 <-> 2 [Fe(III)-cytochrome b5] + (9Z,12Z)-pentadecadienoyl-CoA + 2 H2O  (cytosol)

5360. MNXR168131_c
   2 [Fe(II)-cytochrome b5] + (9Z)-heptadecenoyl-CoA + O2 <-> 2 [Fe(III)-cytochrome b5] + (9Z,12Z)-heptadecadienoyl-CoA + 2 H2O  (cytosol)

5361. MNXR168272_c
   2 [Fe(II)-cytochrome b5] + N-octanoylsphinganine + O2 <-> 2 [Fe(III)-cytochrome b5] + N-octanoyl-4-hydroxysphinganine + H2O  (cytosol)

5362. MNXR168612_c
   (9Z,12Z)-hexadecadienoyl-CoA + 2 [Fe(III)-cytochrome b5] + 2 H2O <-> 2 [Fe(II)-cytochrome b5] + (9Z)-hexadecenoyl-CoA + O2  (cytosol)

5363. MNXR168679_c
   2 [Fe(II)-cytochrome b5] + eicosanoyl-CoA + O2 <-> 2 [Fe(III)-cytochrome b5] + (5Z)-eicosenoyl-CoA + 2 H2O  (cytosol)

5364. MNXR168796_c
   2 [Fe(II)-cytochrome b5] + (11E)-octadecenoyl-CoA + O2 <-> 2 [Fe(III)-cytochrome b5] + (11E,13Z)-octadecadienoyl-CoA + 2 H2O  (cytosol)

5365. MNXR168797_c
   2 [Fe(II)-cytochrome b5] + (11E)-octadecenoyl-CoA + O2 <-> 2 [Fe(III)-cytochrome b5] + (5Z,11E)-octadecadienoyl-CoA + 2 H2O  (cytosol)

5366. MNXR168798_c
   2 [Fe(II)-cytochrome b5] + (11E)-octadecenoyl-CoA + O2 <-> 2 [Fe(III)-cytochrome b5] + (6Z,11E)-octadecadienoyl-CoA + 2 H2O  (cytosol)

5367. MNXR168829_c
   (9Z,12Z,15Z)-hexadecatrienoyl-CoA + 2 [Fe(III)-cytochrome b5] + 2 H2O <-> (9Z,12Z)-hexadecadienoyl-CoA + 2 [Fe(II)-cytochrome b5] + O2  (cytosol)

5368. MNXR114347_c
   (9Z,12Z)-hexadecadienoyl-CoA + 2 Ferricytochrome b5 + 2 H2O <-> (9Z)-hexadecenoyl-CoA + 2 Ferrocytochrome b5 + O2  (cytosol)

5369. MNXR103846_c
   H(+) + malonyl-CoA + (9Z)-hexadecenoyl-CoA <-> CO2 + 3-oxo-cis-9-octadecenoyl-CoA + CoA  (cytosol)

5370. MNXR103847_c
   3(S)-hydroxy-cis-9-octadecenoyl-CoA + NADP(+) <-> H(+) + 3-oxo-cis-9-octadecenoyl-CoA + NADPH  (cytosol)

5371. MNXR114499_c
   (9Z)-hexadecenoyl-CoA + [Wnt]-L-serine <-> [Wnt]-O-(9Z)-hexadec-9-enoyl-L-serine + CoA  (cytosol)

5372. MNXR114500_c
   (9Z)-hexadecenoate + [Wnt]-L-serine <-> [Wnt]-O-(9Z)-hexadec-9-enoyl-L-serine + H2O  (cytosol)

5373. MNXR116445_c
   (9Z)-hexadecenoyl-CoA + 2 an oxidized b-type cytochrome + 2 H2O <-> hexadecanoyl-CoA + 2 a reduced b-type cytochrome + O2  (cytosol)

5374. MNXR100415_c
   D-glucosaminylphosphatidylinositol + hexadecanoyl-CoA <-> CoA + G00145  (cytosol)

5375. MNXR109942_c
   hexadecanoyl-CoA + G00144 <-> CoA + G00145  (cytosol)

5376. MNXR109943_c
   G00146 + Dolichyl phosphate <-> Dolichyl phosphate D-mannose + G00145  (cytosol)

5377. MNXR109946_c
   Dolichyl phosphate + G00149 <-> Dolichyl phosphate D-mannose + G00148  (cytosol)

5378. MNXR110092_c
   G00006 + Dolichyl phosphate D-mannose <-> Dolichyl phosphate + G10595  (cytosol)

5379. MNXR110093_c
   Dolichyl phosphate + G10596 <-> Dolichyl phosphate D-mannose + G10595  (cytosol)

5380. MNXR110094_c
   Dolichyl phosphate + G10597 <-> Dolichyl phosphate D-mannose + G10596  (cytosol)

5381. MNXR110095_c
   G00007 + Dolichyl phosphate <-> Dolichyl phosphate D-mannose + G10597  (cytosol)

5382. MNXR110833_c
   Dolichyl phosphate + G00140 <-> Dolichyl phosphate D-mannose + G00149  (cytosol)

5383. MNXR111222_c
   [Protein]-L-serine + Dolichyl phosphate D-mannose <-> Dolichyl phosphate + G13027  (cytosol)

5384. MNXR110096_c
   G00007 + Dolichyl D-glucosyl phosphate <-> Dolichyl phosphate + G10598  (cytosol)

5385. MNXR110097_c
   Dolichyl D-glucosyl phosphate + G10598 <-> Dolichyl phosphate + G10599  (cytosol)

5386. MNXR110098_c
   glycan G00008 + Dolichyl phosphate <-> Dolichyl D-glucosyl phosphate + G10599  (cytosol)

5387. MNXR179743_c
   Dolichyl beta-D-glucosyl phosphate + G10598 <-> Dolichyl phosphate + G10599  (cytosol)

5388. MNXR135227_c
   Dolichyl phosphate + D-Xylosylprotein <-> Protein + Dolichyl D-xylosyl phosphate  (cytosol)

5389. MNXR135032_c
   Protein <-> L-Arginyl-tRNA  (cytosol)

5390. MNXR135273_c
   Protein-L-arginine + tRNA <-> Protein + L-Arginyl-tRNA  (cytosol)

5391. MNXR135033_c
   L-Selenocysteinyl-tRNA(Ser) <-> Protein  (cytosol)

5392. MNXR135107_c
   diphosphate + Acyl-protein thiolester + AMP <-> Acid + ATP + Protein  (cytosol)

5393. MNXR135049_c
   diphosphate + AMP + Acyl-CoA <-> Acid + ATP + CoA  (cytosol)

5394. MNXR135051_c
   GDP + Acyl-CoA + phosphate <-> GTP + Acid + CoA  (cytosol)

5395. MNXR135071_c
   NADH + Acid <-> an aldehyde + NAD(+) + H2O  (cytosol)

5396. MNXR107206_c
   Reduced acceptor + an aldehyde + NH4(+) <-> an aliphatic amine + Acceptor + H2O  (cytosol)

5397. MNXR115697_c
   an aldehyde + NH4(+) + 2 a reduced cytochrome c550 <-> an aliphatic amine + 2 an oxidized cytochrome c550 + H2O  (cytosol)

5398. MNXR115704_c
   an aromatic aldehyde + NH4(+) + 2 Cu(+) <-> an aliphatic amine + 2 Cu(2+) + H2O  (cytosol)

5399. MNXR118029_c
   glyoxylate + an aliphatic amine + H2O2 <-> an N-alkylglycine + O2 + H2O  (cytosol)

5400. MNXR147452_c
   an aldehyde + NH4(+) + H2O2 <-> an aliphatic amine + O2 + H2O  (cytosol)

5401. MNXR166176_c
   2 [Fe(III)cytochrome c550] + an aliphatic amine + H2O <-> 2 [Fe(II)cytochrome c550] + an aldehyde + NH4(+)  (cytosol)

5402. MNXR111918_c
   an aldehyde + glycerol <-> a 1-(1-hydroxyalkyl)-sn-glycerol  (cytosol)

5403. MNXR152367_c
   (6R)-L-erythro-5,6,7,8-tetrahydrobiopterin + 1-O-alkyl-sn-glycerol + O2 <-> a 1-(1-hydroxyalkyl)-sn-glycerol + (6R)-L-erythro-6,7-dihydrobiopterin + H2O  (cytosol)

5404. MNXR152368_c
   a 1-(1-hydroxyalkyl)-sn-glycerol + a 4a-hydroxytetrahydropteridine <-> 1-O-(1,2-saturated-alkyl)-sn-glycerol + a 5,6,7,8-tetrahydropteridine + O2  (cytosol)

5405. MNXR148525_c
   acetate + 1-O-(1,2-saturated-alkyl)-sn-glycerol <-> 1-O-alkyl-2-acetyl-sn-glycerol + H2O  (cytosol)

5406. MNXR115690_c
   1-O-alkyl-2-acetyl-sn-glycerol + phosphate <-> a 1-alkyl-2-acetyl-sn-glycero 3-phosphate + H2O  (cytosol)

5407. MNXR115058_c
   acetyl-CoA + a 1-alkyl-sn-glycerol 3-phosphate <-> CoA + a 1-alkyl-2-acetyl-sn-glycero 3-phosphate  (cytosol)

5408. MNXR148685_c
   CoA + a 2-acetyl-3-acyl-1-O-alkyl-sn-glycerol <-> an acyl-CoA + 1-O-alkyl-2-acetyl-sn-glycerol  (cytosol)

5409. MNXR114939_c
   an (11Z)-Delta(11)-fatty acyl-CoA + 2 an oxidized b-type cytochrome + 2 H2O <-> 2 a reduced b-type cytochrome + an acyl-CoA + O2  (cytosol)

5410. MNXR114930_c
   4alpha-hydroxymethyl-4beta-methyl-5alpha-cholest-7-en-3beta-ol + 2 an oxidized b-type cytochrome + H2O <-> 2 a reduced b-type cytochrome + 4,4-dimethyl-5alpha-cholest-7-en-3beta-ol + O2  (cytosol)

5411. MNXR114944_c
   tetradecanoyl-CoA + 2 a reduced b-type cytochrome + O2 <-> (11E)-tetradecenoyl-CoA + 2 an oxidized b-type cytochrome + 2 H2O  (cytosol)

5412. MNXR109480_c
   H(+) + NADH + tetradecanoyl-CoA + O2 <-> (11E)-tetradecenoyl-CoA + NAD(+) + 2 H2O  (cytosol)

5413. MNXR110904_c
   H(+) + tetradecanoyl-CoA + O2 + NADPH <-> (11E)-tetradecenoyl-CoA + NADP(+) + 2 H2O  (cytosol)

5414. MNXR120180_c
   (9Z,11E)-tetradec-9,11-dienoyl-CoA + 2 an oxidized b-type cytochrome + 2 H2O <-> (11E)-tetradecenoyl-CoA + 2 a reduced b-type cytochrome + O2  (cytosol)

5415. MNXR120188_c
   2 H(+) + (11E)-tetradecenoyl-CoA + 2 NADPH <-> (11E)-tetradecenol + 2 NADP(+) + CoA  (cytosol)

5416. MNXR120189_c
   acetyl-CoA + (11E)-tetradecenol <-> CoA + (11E)-tetradecen-1-yl acetate  (cytosol)

5417. MNXR103805_c
   calcitroate + NADP(+) + H2O <-> 24,25,26,27-tetranor-23-oxo-hydroxyvitamin D3 + O2 + NADPH  (cytosol)

5418. MNXR103806_c
   (9Z,12Z,15Z,18Z)-tetracosatetraenoyl-CoA + NADP(+) <-> H(+) + 2-trans-9,12,15,18-all-cis-tetracosapentaenoyl-CoA + NADPH  (cytosol)

5419. MNXR103811_c
   3(S)-hydroxy-tetracosa-12,15,18,21-all-cis-tetraenoyl-CoA <-> 2-trans-9,12,15,18-all-cis-tetracosapentaenoyl-CoA + H2O  (cytosol)

5420. MNXR103808_c
   H(+) + 3-oxo-docosa-7,10,13,16-all-cis-tetraenoyl-CoA + NADPH <-> NADP(+) + 3(S)-hydroxy-docosa-7,10,13,16-all-cis-tetraenoyl-CoA  (cytosol)

5421. MNXR103810_c
   3(S)-hydroxy-tetracosa-12,15,18,21-all-cis-tetraenoyl-CoA + NADP(+) <-> H(+) + 3-oxo-tetracosa-9,12,15,18-all-cis-tetraenoyl-CoA + NADPH  (cytosol)

5422. MNXR158523_c
   3-oxo-tetracosa-9,12,15,18-all-cis-tetraenoyl-CoA + CO2 + CoA <-> H(+) + (7Z,10Z,13Z,16Z)-docosatetraenoyl-CoA + malonyl-CoA  (cytosol)

5423. MNXR119829_c
   H(+) + (7Z,10Z,13Z,16Z)-docosatetraenoyl-CoA + malonyl-CoA <-> CO2 + (9Z,12Z,15Z,18Z)-3-oxotetracosatetraenoyl-CoA + CoA  (cytosol)

5424. MNXR120662_c
   H(+) + (9Z,12Z,15Z,18Z)-3-oxotetracosatetraenoyl-CoA + NADPH <-> (3R)-hydroxy-(9Z,12Z,15Z,18Z)-tetracosatetraenoyl-CoA + NADP(+)  (cytosol)

5425. MNXR120663_c
   (2E,9Z,12Z,15Z,18Z)-tetracosapentaenoyl-CoA + H2O <-> (3R)-hydroxy-(9Z,12Z,15Z,18Z)-tetracosatetraenoyl-CoA  (cytosol)

5426. MNXR103813_c
   H(+) + 3-oxoeicosa-cis,cis-11,14-dienoyl-CoA + NADPH <-> NADP(+) + (3S)-hydroxy-eicosa-cis,cis-11,14-dienoyl-CoA  (cytosol)

5427. MNXR103815_c
   H(+) + Trans,cis,cis-2,11,14-eicosatrienoyl-CoA + NADPH <-> NADP(+) + Cis,cis-11,14-eicosadienoyl-CoA  (cytosol)

5428. MNXR103817_c
   3(S)-hydroxy-10,13,16-all-cis-docosatrienoyl-CoA + NADP(+) <-> H(+) + 3-oxo-docosa-cis,cis,cis-10,13,16-trienoyl-CoA + NADPH  (cytosol)

5429. MNXR103816_c
   3-oxo-docosa-cis,cis,cis-10,13,16-trienoyl-CoA + CO2 + CoA <-> H(+) + (8Z,11Z,14Z)-eicosatrienoyl-CoA + malonyl-CoA  (cytosol)

5430. MNXR105476_c
   (8Z,11Z,14Z)-eicosatrienoyl-CoA + 4 CO2 + 2 NADP(+) + 2 CoA + 2 H2O <-> 4 H(+) + (6Z,9Z,12Z)-octadecatrienoyl-CoA + 2 malonyl-CoA + 2 O2 + 2 NADPH  (cytosol)

5431. MNXR101112_c
   (6Z,9Z,12Z)-octadecatrienoyl-CoA + (R)-carnitine <-> CoA + gamma-Linolenyl carnitine  (cytosol)

5432. MNXR103788_c
   H(+) + (6Z,9Z,12Z)-octadecatrienoyl-CoA + malonyl-CoA <-> CO2 + 3-oxo-dihomo-gama-linolenoyl-CoA + CoA  (cytosol)

5433. MNXR158519_c
   H(+) + 3-oxo-dihomo-gama-linolenoyl-CoA + NADPH <-> NADP(+) + 3(S)-Hydroxy-Dihomo-Gama-Linolenoyl Coenzyme A  (cytosol)

5434. MNXR103819_c
   Cis,cis,cis-10,13,16-docosatrienoyl-CoA + NADP(+) <-> H(+) + Trans,cis,cis,cis-2,10,13,16-docosatetraenoyl-CoA + NADPH  (cytosol)

5435. MNXR103818_c
   3(S)-hydroxy-10,13,16-all-cis-docosatrienoyl-CoA <-> Trans,cis,cis,cis-2,10,13,16-docosatetraenoyl-CoA + H2O  (cytosol)

5436. MNXR103820_c
   H(+) + Trans,cis,cis,cis,cis-2,10,13,16,19-docosapentaenoyl-CoA + NADPH <-> NADP(+) + All-cis-10,13,16,19-docosatetraenoyl-CoA  (cytosol)

5437. MNXR103822_c
   H(+) + 3-oxo-docosa-10,13,16,19-all-cis-tetraenoyl-CoA + NADPH <-> NADP(+) + 3(S)-hydroxy-docosa-10,13,16,19-all-cis-tetraenoyl-CoA  (cytosol)

5438. MNXR103824_c
   H(+) + Trans,cis,cis,cis,cis-2,12,15,18,21-tetracosapentaenoyl-CoA + NADPH <-> NADP(+) + All-cis-12,15,18,21-tetracosatetraenoyl-CoA  (cytosol)

5439. MNXR103826_c
   3(S)-hydroxy-tetracosa-12,15,18,21-all-cis-tetraenoyl-CoA + NADP(+) <-> H(+) + 3-oxo-tetracosa-12,15,18,21-all-cis-tetraenoyl-CoA + NADPH  (cytosol)

5440. MNXR103825_c
   3-oxo-tetracosa-12,15,18,21-all-cis-tetraenoyl-CoA + CO2 + CoA <-> H(+) + malonyl-CoA + All-cis-10,13,16,19-docosatetraenoyl-CoA  (cytosol)

5441. MNXR103792_c
   H(+) + (6Z,9Z,12Z,15Z)-octadecatetraenoyl-CoA + malonyl-CoA <-> CO2 + 3-keto-eicosa-8,11,14,17-all-cis-tetraenoyl-CoA + CoA  (cytosol)

5442. MNXR103797_c
   H(+) + (5Z,8Z,11Z,14Z,17Z)-eicosapentaenoyl-CoA + malonyl-CoA <-> CO2 + CoA + 3-oxo-docosa-7,10,13,16,19-all-cis-pentaenoyl-CoA  (cytosol)

5443. MNXR103801_c
   3-oxo-all-cis-6,9,12,15,18-tetracosapentaenoyl-CoA + CO2 + CoA <-> H(+) + (7Z,10Z,13Z,16Z,19Z)-docosapentaenoyl-CoA + malonyl-CoA  (cytosol)

5444. MNXR118087_c
   (7Z,10Z,13Z,16Z,19Z)-docosapentaenoyl-CoA + Acceptor <-> a reduced unknown two electron carrier + (2E,7Z,10Z,13Z,16Z,19Z)-docosahexaenoyl-CoA  (cytosol)

5445. MNXR114950_c
   a reduced unknown two electron carrier + cholesterol + O2 <-> 25-hydroxycholesterol + Acceptor + H2O  (cytosol)

5446. MNXR105366_c
   H(+) + 7alpha-hydroxycholest-4-en-3-one + NADPH <-> NADP(+) + 25-hydroxycholesterol  (cytosol)

5447. MNXR103833_c
   3(S)-hydroxy-11-cis-eicosenoyl-CoA + NADP(+) <-> H(+) + 3-oxo-11-cis-eicosenoyl-CoA + NADPH  (cytosol)

5448. MNXR103830_c
   H(+) + (9Z)-octadecenoyl-CoA + malonyl-CoA <-> CO2 + 3-oxo-11-cis-eicosenoyl-CoA + CoA  (cytosol)

5449. MNXR158656_c
   H(+) + NADH + 3-oxo-11-cis-eicosenoyl-CoA <-> 3(S)-hydroxy-11-cis-eicosenoyl-CoA + NAD(+)  (cytosol)

5450. MNXR103834_c
   3(S)-hydroxy-11-cis-eicosenoyl-CoA <-> Trans,cis-2,11-eicosadienoyl-CoA + H2O  (cytosol)

5451. MNXR103835_c
   H(+) + Trans,cis-2,11-eicosadienoyl-CoA + NADPH <-> NADP(+) + 11-cis-eicosenoyl-CoA  (cytosol)

5452. MNXR103836_c
   3(S)-hydroxy-13cis-docosenoyl-CoA + NADP(+) <-> H(+) + 3-oxo-13cis-docosenoyl-CoA + NADPH  (cytosol)

5453. MNXR103831_c
   H(+) + malonyl-CoA + 11-cis-eicosenoyl-CoA <-> CO2 + 3-oxo-13cis-docosenoyl-CoA + CoA  (cytosol)

5454. MNXR158653_c
   H(+) + NADH + 3-oxo-13cis-docosenoyl-CoA <-> 3(S)-hydroxy-13cis-docosenoyl-CoA + NAD(+)  (cytosol)

5455. MNXR103837_c
   3(S)-hydroxy-13cis-docosenoyl-CoA <-> Trans,cis-2,13-docosadienoyl-CoA + H2O  (cytosol)

5456. MNXR103838_c
   Cis-13-docosenoyl-CoA + NADP(+) <-> H(+) + Trans,cis-2,13-docosadienoyl-CoA + NADPH  (cytosol)

5457. MNXR158652_c
   2 H(+) + FADH2 + Trans,cis-2,13-docosadienoyl-CoA <-> FAD + Cis-13-docosenoyl-CoA  (cytosol)

5458. MNXR103832_c
   H(+) + malonyl-CoA + Cis-13-docosenoyl-CoA <-> CO2 + 3-oxo-cis-15-tetracosaenoyl-CoA + CoA  (cytosol)

5459. MNXR103840_c
   3(S)-hydroxy-cis-15-tetracosaenoyl-CoA + NADP(+) <-> H(+) + 3-oxo-cis-15-tetracosaenoyl-CoA + NADPH  (cytosol)

5460. MNXR158675_c
   H(+) + NADH + 3-oxo-cis-15-tetracosaenoyl-CoA <-> 3(S)-hydroxy-cis-15-tetracosaenoyl-CoA + NAD(+)  (cytosol)

5461. MNXR103841_c
   3(S)-hydroxy-cis-15-tetracosaenoyl-CoA <-> Trans,cis-2,15-tetracosadienoyl-CoA + H2O  (cytosol)

5462. MNXR103842_c
   (15Z)-tetracosenoyl-CoA + NADP(+) <-> H(+) + Trans,cis-2,15-tetracosadienoyl-CoA + NADPH  (cytosol)

5463. MNXR158674_c
   (15Z)-tetracosenoyl-CoA + O2 <-> Trans,cis-2,15-tetracosadienoyl-CoA + H2O2  (cytosol)

5464. MNXR103448_c
   H(+) + NADH + 3-oxolinoleoyl-CoA <-> (3S)-3-hydroxylinoleoyl-CoA + NAD(+)  (cytosol)

5465. MNXR162461_c
   (3S)-3-hydroxylinoleoyl-CoA <-> Trans,Cis,Cis-2,9,12-Octadecatrienoyl Coenzyme A + H2O  (cytosol)

5466. MNXR162455_c
   2 H(+) + FADH2 + Trans,Cis,Cis-2,9,12-Octadecatrienoyl Coenzyme A <-> FAD + (9Z,12Z)-octadecadienoyl-CoA  (cytosol)